iIS312_Trypomastigote (SBRG/bigg_models_data): Glutamate metabolism
Organism: an organism or community that the file does not name
4 reactions and 2 genes.

- glu DASH L m + H2O + NAD+ => 2-Oxoglutarate + H+ + NADH + Ammonium in the mitochondria. glutamatedehydrogenase(NAD)(mitochondrial), encoded by TCDM_03103. Closed in the default model.
- glu DASH L m + H2O + NADP+ <=> 2-Oxoglutarate + H+ + NADPH + Ammonium in the mitochondria. glutamatedehydrogenase(NADP),mitochondrial, encoded by TCDM_10134.
- glu DASH L c + H2O + NAD+ => 2-Oxoglutarate + H+ + NADH + Ammonium in the cytosol. glutamatedehydrogenase(NAD), encoded by TCDM_03103. Closed in the default model.
- glu DASH L c + H2O + NADP+ <=> 2-Oxoglutarate + H+ + NADPH + Ammonium in the cytosol. glutamatedehydrogenase(NADP) (EC 1.4.1.13, 1.4.1.3, 1.4.1.4), encoded by TCDM_10134.